Organism: Mus musculus
Category: Metabolic

Description
A triglyceride (TG, triacylglycerol, TAG, or triacylglyceride) is an ester derived from glycerol and three fatty acids. Triglycerides are the main constituents of body fat in humans and other animals, as well as vegetable fat. They are also present in the blood to enable the bidirectional transference of adipose fat and blood glucose from the liver, and are a major component of human skin oils (Wikipedia). De novo biosynthesis of triglycerides is also known as the phosphatidic acid pathway, and it is mainly associated with the liver and adipose tissue. All membrane-localized enzymes are coloured dark green in the image. First, dihydroxyacetone phosphate (or glycerone phosphate) from glycolysis is used by the cytosolic enzyme glycerol-3-phosphate dehydrogenase [NAD(+)] to synthesize sn-glycerol 3-phosphate. Second, the mitochondrial outer membrane enzyme glycerol-3-phosphate acyltransferase esterifies an acyl-group to the sn-1 position of sn-glycerol 3-phosphate to form 1-acyl-sn-glycerol 3-phosphate (lysophosphatidic acid or LPA). The next three steps are localized to the endoplasmic reticulum membrane. The enzyme 1-acyl-sn-glycerol-3-phosphate acyltransferase converts LPA into phosphatidic acid (1,2-diacyl-sn-glycerol 3-phosphate) by esterifying an acyl-group to the sn-2 position of the glycerol backbone. Next, magnesium-dependent phosphatidate phosphatase catalyzes the conversion of phosphatidic acid into diacylglycerol. Last, the enzyme diacylglycerol O-acyltransferase synthesizes triacylglycerol from diacylglycerol and a fatty acyl-CoA.

Reactions and transport
1. NADH + Dihydroxyacetone phosphate + Hydrogen Ion => NAD + Glycerol 3-phosphate; catalyst: Glycerol-3-phosphate dehydrogenase [NAD(+)], cytoplasmic (Gpd1)
2. Meadoyl-CoA + Glycerol 3-phosphate => Coenzyme A + LPA(20:3(5Z,8Z,11Z)/0:0); catalyst: Glycerol-3-phosphate acyltransferase 1, mitochondrial (Gpam)
3. Transport: LPA(20:3(5Z,8Z,11Z)/0:0) [Mitochondrial Outer Membrane] => LPA(20:3(5Z,8Z,11Z)/0:0) [Endoplasmic Reticulum Membrane]
4. LPA(20:3(5Z,8Z,11Z)/0:0) + Docosadienoyl-CoA => Coenzyme A + PA(20:3(5Z,8Z,11Z)/22:2(13Z,16Z)); catalyst: 1-acyl-sn-glycerol-3-phosphate acyltransferase beta (Agpat2)
5. Water + PA(20:3(5Z,8Z,11Z)/22:2(13Z,16Z)) => DG(20:3(5Z,8Z,11Z)/22:2(13Z,16Z)/0:0) + Phosphate; catalyst: Phosphatidate phosphatase LPIN1 (Lpin1)
6. Clupanodonoyl-CoA + DG(20:3(5Z,8Z,11Z)/22:2(13Z,16Z)/0:0) => Coenzyme A + TG(20:3(5Z,8Z,11Z)/22:2(13Z,16Z)/22:5(7Z,10Z,13Z,16Z,19Z)); catalyst: Diacylglycerol O-acyltransferase 1 (Dgat1)

Linked pathways
Glycolysis via Dihydroxyacetone phosphate

Proteins
Diacylglycerol O-acyltransferase 1 (Dgat1, Q9Z2A7); Glycerol-3-phosphate acyltransferase 1, mitochondrial (Gpam, Q61586); Phosphatidate phosphatase LPIN1 (Lpin1, Q91ZP3); 1-acyl-sn-glycerol-3-phosphate acyltransferase beta (Agpat2, Q8K3K7); Glycerol-3-phosphate dehydrogenase [NAD(+)], cytoplasmic (Gpd1, P13707)

Metabolites
Clupanodonoyl-CoA; Coenzyme A; DG(20:3(5Z,8Z,11Z)/22:2(13Z,16Z)/0:0); Dihydroxyacetone phosphate; Docosadienoyl-CoA; Glycerol 3-phosphate; Hydrogen Ion; LPA(20:3(5Z,8Z,11Z)/0:0); Meadoyl-CoA; NAD; NADH; PA(20:3(5Z,8Z,11Z)/22:2(13Z,16Z)); Phosphate; TG(20:3(5Z,8Z,11Z)/22:2(13Z,16Z)/22:5(7Z,10Z,13Z,16Z,19Z)); Water

Pathway: De Novo Triacylglycerol Biosynthesis TG(20:3(5Z,8Z,11Z)/22:2(13Z,16Z)/22:5(7Z,10Z,13Z,16Z,19Z)) (SMP0067924, PW068934)